One subsystem of AGORA2 Vibrio parahaemolyticus BB22OP, a genome-scale metabolic model of Vibrio parahaemolyticus BB22OP, version 2.01: 8 reactions and 22 genes.

1. (S)-3-Hydroxybutanoyl-coa[c] 3-epimerase, EC 5.1.2.3
   (S)-3-hydroxybutanoyl-CoA(4-) <=> (R)-3-hydroxybutanoyl-CoA(4-)  (cytosol)
   Genes: (VPBB_RS10280 or VPBB_RS00130) or (VPBB_RS00130 or VPBB_RS10280)

2. R R butanediol dehydrogenase, EC 1.1.1.4
   R R 2 3 Butanediol + Nicotinamide adenine dinucleotide <=> (R)-Acetoin + proton + Nicotinamide adenine dinucleotide - reduced  (cytosol)
   Genes: (VPBB_RS17030 or VPBB_RS22535) or WP_015312937.1

3. butanoate:NAD+ delta2-oxidoreductase
   Butyrate + Nicotinamide adenine dinucleotide <=> 2-Butenoate + proton + Nicotinamide adenine dinucleotide - reduced  (cytosol)
   Genes: WP_015297076.1

4. Hydroxymethylglutaryl-CoA lyase, EC 4.1.3.4
   Hydroxymethylglutaryl-CoA => Acetoacetate + Acetyl-CoA  (cytosol)
   Genes: WP_029826295.1 or VPBB_RS20415 or WP_029825942.1 or VPBB_RS18035

5. (S,S)-Butane-2,3-diol:NAD+ oxidoreductase, EC 1.1.1.76
   (S,S)-2,3-Butanediol + Nicotinamide adenine dinucleotide <=> (S)-Acetoin + proton + Nicotinamide adenine dinucleotide - reduced  (cytosol)
   Genes: VPBB_RS17030 or VPBB_RS22535

6. succinate-semialdehyde dehydrogenase (NAD), reversible, EC 1.2.1.16, 1.2.1.24
   Water + Nicotinamide adenine dinucleotide + Succinic semialdehyde <=> 2 proton + Nicotinamide adenine dinucleotide - reduced + Succinate  (cytosol)
   Genes: WP_015313070.1 or WP_015313373.1

7. acyl-CoA dehydrogenase (butanoyl-CoA), EC 1.3.8.1
   crotonoyl-CoA(4-) + proton + Nicotinamide adenine dinucleotide - reduced <=> Butanoyl-CoA + Nicotinamide adenine dinucleotide  (cytosol)
   Genes: VPBB_RS05890 or WP_015313071.1 or WP_015313372.1 or WP_015297129.1 or VPBB_RS10675 or WP_015296571.1

8. acyl-CoA dehydrogenase (butanoyl-CoA)
   Butanoyl-CoA + Flavin adenine dinucleotide oxidized => crotonoyl-CoA(4-) + Flavin adenine dinucleotide reduced  (cytosol)
   Genes: WP_015313375.1 or VPBB_RS20395 or WP_029826404.1 or VPBB_RS18050

Genes: VPBB_RS10280, VPBB_RS00130, VPBB_RS05890, WP_015313071.1, WP_015313372.1, WP_015297129.1, VPBB_RS10675, WP_015296571.1, WP_015313375.1, VPBB_RS20395, WP_029826404.1, VPBB_RS18050, VPBB_RS17030, VPBB_RS22535, WP_015312937.1, WP_015297076.1, WP_029826295.1, VPBB_RS20415, WP_029825942.1, VPBB_RS18035, WP_015313070.1, WP_015313373.1

Subsystem: Butanoate metabolism